Fatty acid elongation in Aeromonas salmonicida (strain A449)
Subsystem of Path2Models BMID000000140875, a genome-scale metabolic model of Aeromonas salmonicida (strain A449). It holds 25 reactions and 12 genes.
The model assigns no subsystems; reactions are grouped by the KEGG pathway of their KEGG reaction, so a group may be only a fragment of its pathway. Arrows are two-way because the pipeline did not curate directions.

1. butanoyl-CoA:acetyl-CoA C-butanoyltransferase (MNXR343_i), EC 2.3.1.155, 2.3.1.16, 2.3.1.9
   CoA + 3-oxohexanoyl-CoA <-> acetyl-CoA(4-) + butanoyl-CoA  (intracellular)
   Genes: ASA_2159 or ASA_2146 or ASA_4251
   KEGG R01177

2. Hexanoyl-CoA:acetyl-CoA C-acyltransferase (MNXR344_i), EC 2.3.1.155, 2.3.1.16, 2.3.1.9
   CoA + 3-oxooctanoyl-CoA <-> acetyl-CoA(4-) + hexanoyl-CoA  (intracellular)
   Genes: ASA_2146 or ASA_4251
   KEGG R04747

3. Octanoyl-CoA:acetyl-CoA C-acyltransferase (MNXR345_i), EC 2.3.1.155, 2.3.1.16, 2.3.1.9
   CoA + 3-oxodecanoyl-CoA <-> acetyl-CoA(4-) + octanoyl-CoA(4-)  (intracellular)
   Genes: ASA_2146 or ASA_4251
   KEGG R03778

4. Decanoyl-CoA:acetyl-CoA C-acyltransferase (MNXR346_i), EC 2.3.1.155, 2.3.1.16, 2.3.1.9
   CoA + 3-oxolauroyl-CoA <-> acetyl-CoA(4-) + decanoyl-CoA  (intracellular)
   Genes: ASA_2146 or ASA_4251
   KEGG R04742

5. Lauroyl-CoA:acetyl-CoA C-acyltransferase (MNXR347_i), EC 2.3.1.155, 2.3.1.16, 2.3.1.9
   CoA + 3-oxotetradecanoyl-CoA <-> acetyl-CoA(4-) + lauroyl-CoA(4-)  (intracellular)
   Genes: ASA_2146 or ASA_4251
   KEGG R03858

6. myristoyl-CoA:acetylCoA C-myristoyltransferase (MNXR348_i), EC 2.3.1.155, 2.3.1.16, 2.3.1.9
   CoA + 3-oxopalmitoyl-CoA(4-) <-> acetyl-CoA(4-) + myristoyl-CoA(4-)  (intracellular)
   Genes: ASA_2146 or ASA_4251
   KEGG R03991

7. trans-Tetradec-2-enoyl-CoA reductase (MNXR15513_i), EC 1.3.1.38, 1.3.1.8
   H(+) + NADPH + trans-tetradec-2-enoyl-CoA <-> myristoyl-CoA(4-) + NADP(+)  (intracellular)
   Genes: ASA_2784
   KEGG R03989

8. hexadecanoyl-CoA:NADP+ trans-2-oxidoreductase (MNXR14765_i), EC 1.3.1.38, 1.3.1.8
   H(+) + (E)-hexadec-2-enoyl-CoA + NADPH <-> NADP(+) + palmitoyl-CoA  (intracellular)
   Genes: ASA_2784
   KEGG R01278

9. trans-Dodec-2-enoyl-CoA reductase (MNXR15466_i), EC 1.3.1.38, 1.3.1.8
   H(+) + NADPH + trans-dodec-2-enoyl-CoA(4-) <-> lauroyl-CoA(4-) + NADP(+)  (intracellular)
   Genes: ASA_2784
   KEGG R03856

10. trans-Dec-2-enoyl-CoA reductase (MNXR15771_i), EC 1.3.1.38, 1.3.1.8
   H(+) + trans-dec-2-enoyl-CoA + NADPH <-> decanoyl-CoA + NADP(+)  (intracellular)
   Genes: ASA_2784
   KEGG R04753

11. trans-Oct-2-enoyl-CoA reductase (MNXR11079_i), EC 1.3.1.38, 1.3.1.8
   H(+) + NADPH + trans-oct-2-enoyl-CoA <-> octanoyl-CoA(4-) + NADP(+)  (intracellular)
   Genes: ASA_2784
   KEGG R03776

12. trans-Hex-2-enoyl-CoA reductase (MNXR11078_i), EC 1.3.1.38, 1.3.1.8
   H(+) + NADPH + trans-hex-2-enoyl-CoA <-> NADP(+) + hexanoyl-CoA  (intracellular)
   Genes: ASA_2784
   KEGG R06985

13. Palmitoyl-CoA hydrolase (MNXR1988_i), EC 3.1.2.2, 3.1.2.22
   H2O + palmitoyl-CoA <-> H(+) + palmitate + CoA  (intracellular)
   Genes: ASA_2794 or ASA_1414 or ASA_0828 or ASA_0719 or ASA_2095 or ASA_2411
   KEGG R01274

14. (S)-hydroxyhexanoyl-CoA:NAD+ oxidoreductase (MNXR2901_i), EC 1.1.1.211, 1.1.1.35
   H(+) + NADH(2-) + 3-oxohexanoyl-CoA <-> (S)-3-hydroxyhexanoyl-CoA + NAD(+)  (intracellular)
   Genes: ASA_2145 or ASA_4250
   KEGG R04748

15. (S)-Hydroxyhexanoyl-CoA hydro-lyase (MNXR1866_i), EC 4.2.1.-, 4.2.1.17, 4.2.1.74
   H2O + trans-hex-2-enoyl-CoA <-> (S)-3-hydroxyhexanoyl-CoA  (intracellular)
   Genes: ASA_2145 or ASA_4250
   KEGG R04749

16. (S)-hydroxyoctanoyl-CoA:NAD+ oxidoreductase (MNXR2902_i), EC 1.1.1.211, 1.1.1.35
   H(+) + NADH(2-) + 3-oxooctanoyl-CoA <-> (S)-3-hydroxyoctanoyl-CoA + NAD(+)  (intracellular)
   Genes: ASA_2145 or ASA_4250
   KEGG R04745

17. (S)-Hydroxyoctanoyl-CoA hydro-lyase (MNXR1867_i), EC 4.2.1.17, 4.2.1.74
   H2O + trans-oct-2-enoyl-CoA <-> (S)-3-hydroxyoctanoyl-CoA  (intracellular)
   Genes: ASA_2145 or ASA_4250
   KEGG R04746

18. (S)-hydroxydecanoyl-CoA:NAD+ oxidoreductase (MNXR2903_i), EC 1.1.1.211, 1.1.1.35
   H(+) + NADH(2-) + 3-oxodecanoyl-CoA <-> (S)-3-hydroxydecanoyl-CoA + NAD(+)  (intracellular)
   Genes: ASA_2145 or ASA_4250
   KEGG R04743

19. (S)-Hydroxydecanoyl-CoA hydro-lyase (MNXR1868_i), EC 4.2.1.17, 4.2.1.74
   H2O + trans-dec-2-enoyl-CoA <-> (S)-3-hydroxydecanoyl-CoA  (intracellular)
   Genes: ASA_2145 or ASA_4250
   KEGG R04744

20. (S)-3-hydroxydodecanoyl-CoA:NAD+ oxidoreductase (MNXR2904_i), EC 1.1.1.211, 1.1.1.35
   H(+) + NADH(2-) + 3-oxolauroyl-CoA <-> (S)-3-hydroxylauroyl-CoA + NAD(+)  (intracellular)
   Genes: ASA_2145 or ASA_4250
   KEGG R04741

21. (S)-3-Hydroxydodecanoyl-CoA hydro-lyase (MNXR1869_i), EC 4.2.1.17, 4.2.1.74
   H2O + trans-dodec-2-enoyl-CoA(4-) <-> (S)-3-hydroxylauroyl-CoA  (intracellular)
   Genes: ASA_2145 or ASA_4250
   KEGG R04170

22. (S)-3-Hydroxytetradecanoyl-CoA:NAD+ oxidoreductase (MNXR2905_i), EC 1.1.1.211, 1.1.1.35
   H(+) + NADH(2-) + 3-oxotetradecanoyl-CoA <-> (S)-3-hydroxytetradecanoyl-CoA + NAD(+)  (intracellular)
   Genes: ASA_2145 or ASA_4250
   KEGG R04739

23. (S)-3-Hydroxytetradecanoyl-CoA hydro-lyase (MNXR1870_i), EC 4.2.1.17, 4.2.1.74
   H2O + trans-tetradec-2-enoyl-CoA <-> (S)-3-hydroxytetradecanoyl-CoA  (intracellular)
   Genes: ASA_2145 or ASA_4250
   KEGG R04740

24. (S)-3-Hydroxyhexadecanoyl-CoA:NAD+ oxidoreductase (MNXR2906_i), EC 1.1.1.211, 1.1.1.35
   H(+) + NADH(2-) + 3-oxopalmitoyl-CoA(4-) <-> NAD(+) + (S)-3-hydroxypalmitoyl-CoA  (intracellular)
   Genes: ASA_2145 or ASA_4250
   KEGG R04737

25. (S)-3-Hydroxyhexadecanoyl-CoA hydro-lyase (MNXR1871_i), EC 4.2.1.17, 4.2.1.74
   H2O + (E)-hexadec-2-enoyl-CoA <-> (S)-3-hydroxypalmitoyl-CoA  (intracellular)
   Genes: ASA_2145 or ASA_4250
   KEGG R04738